One subsystem of Path2Models BMID000000141809, a genome-scale metabolic model of Pseudoalteromonas haloplanktis (strain TAC 125): 16 reactions and 34 genes.
The model assigns no subsystems; reactions are grouped by the KEGG pathway of their KEGG reaction, so a group may be only a fragment of its pathway. Arrows are two-way because the pipeline did not curate directions.

- ATP + L-aspartate(1-) ⇌ 4-phosphonato-L-aspartic acid(2-) + ADP in the intracellular. ATP:L-aspartate 4-phosphotransferase (EC 2.7.2.4), encoded by PSHAa0533 or PSHAa1250 or PSHAa2379 or PSHAa2722 or MetaCyc_GJIU_542_MONOMER or MetaCyc_GJIU_1284_MONOMER.
- H(+) + 4-phosphonato-L-aspartic acid(2-) + NADPH ⇌ L-aspartate 4-semialdehyde + NADP(+) + phosphate in the intracellular. L-Aspartate-4-semialdehyde:NADP+ oxidoreductase (phosphorylating) (EC 1.2.1.11), encoded by PSHAb0528 or MetaCyc_GJIU_3589_MONOMER or MetaCyc_GJIU_2135_MONOMER.
- H(+) + NADH(2-) + L-aspartate 4-semialdehyde ⇌ L-homoserine zwitterion + NAD(+) in the intracellular. L-Homoserine:NAD+ oxidoreductase (EC 1.1.1.3), encoded by PSHAa2379 or PSHAa2722.
- H(+) + L-aspartate 4-semialdehyde + NADPH ⇌ L-homoserine zwitterion + NADP(+) in the intracellular. L-homoserine:NADP+ oxidoreductase (EC 1.1.1.3), encoded by PSHAa2379 or PSHAa2722 or MetaCyc_GJIU_2433_MONOMER.
- H(+) + NADPH + (S)-2,3-dihydrodipicolinate ⇌ (S)-2,3,4,5-tetrahydrodipicolinate(2-) + NADP(+) in the intracellular. 2,3,4,5-Tetrahydrodipicolinate:NADP+ oxidoreductase (EC 1.3.1.26), encoded by PSHAa1227.
- H(+) + NADH(2-) + (S)-2,3-dihydrodipicolinate ⇌ (S)-2,3,4,5-tetrahydrodipicolinate(2-) + NAD(+) in the intracellular. 2,3,4,5-Tetrahydrodipicolinate:NAD+ oxidoreductase (EC 1.3.1.26), encoded by PSHAa1227.
- H2O + (S)-2,3,4,5-tetrahydrodipicolinate(2-) + succinyl-CoA(5-) ⇌ CoA + L-2-succinylamino-6-oxoheptanedioate(3-) in the intracellular. Succinyl-CoA:2,3,4,5-tetrahydropyridine-2,6-dicarboxylate N-succinyltransferase (EC 2.3.1.117), encoded by PSHAa0179 or PSHAa2039.
- L-2-succinylamino-6-oxoheptanedioate(3-) + L-glutamate ⇌ N-(3-carboxylatopropionyl)-LL-2,6-diaminopimelate(2-) + 2-oxoglutarate in the intracellular. N-Succinyl-L-2,6-diaminoheptanedioate:2-oxoglutarate amino-transferase (EC 2.6.1.17), encoded by PSHAa0194 or PSHAb0428 or MetaCyc_GJIU_196_MONOMER.
- succinate(2-) + (2S,6S)-2,6-diaminopimelic acid dizwitterion ⇌ N-(3-carboxylatopropionyl)-LL-2,6-diaminopimelate(2-) + H2O in the intracellular. N-Succinyl-LL-2,6-diaminoheptanedioate amidohydrolase (EC 3.5.1.18), encoded by PSHAa1331 or MetaCyc_GJIU_1365_MONOMER.
- H(+) + H2O + (S)-2,3,4,5-tetrahydrodipicolinate(2-) ⇌ (S)-2-amino-6-oxopimelate in the intracellular. R04336 (EC 3.5.99.-), no gene assigned.
- pyruvate + L-aspartate 4-semialdehyde ⇌ H(+) + H2O + (4S)-4-hydroxy-2,3,4,5-tetrahydro-(2S)-dipicolinate in the intracellular. L-aspartate-4-semialdehyde hydro-lyase [adding pyruvate and cyclizing; (2S,4S)-4-hydroxy-2,3,4,5-tetrahydrodipicolinate-forming] (EC 4.3.3.-, 4.3.3.7), encoded by PSHAa0180 or PSHAb0390 or MetaCyc_GJIU_3452_MONOMER or MetaCyc_GJIU_182_MONOMER.
- H(+) + UDP-N-acetylmuramoyl-L-alanyl-D-glutamyl-6-carboxy-L-lysyl-D-alanyl-D-alanine + ADP + phosphate ⇌ UDP-N-acetylmuramoyl-L-alanyl-D-gamma-glutamyl-meso-2,6-diaminoheptanedioate(4-) + ATP + D-alanyl-D-alanine in the intracellular. UDP-N-acetylmuramoyl-L-alanyl-D-glutamyl-meso-2,6-diaminoheptanedioate:D-alanyl-D-alanine ligase(ADP-forming) (EC 6.3.2.10, 6.3.2.15), encoded by PSHAa2508 or MetaCyc_GJIU_2563_MONOMER.
- H(+) + UDP-N-acetylmuramoyl-L-alanyl-D-gamma-glutamyl-meso-2,6-diaminoheptanedioate(4-) + ADP + phosphate ⇌ ATP + meso-2,6-diaminopimelic acid dizwitterion + UDP-N-acetylmuramoyl-L-alanyl-D-glutamate(4-) in the intracellular. UDP-N-acetylmuramoyl-L-alanyl-D-glutamate:(L)-meso-2,6-diaminoheptanedioate gamma-ligase (ADP-forming) (EC 6.3.2.13), encoded by PSHAa2509 or MetaCyc_GJIU_2564_MONOMER.
- (2S,6S)-2,6-diaminopimelic acid dizwitterion ⇌ meso-2,6-diaminopimelic acid dizwitterion in the intracellular. LL-2,6-Diaminoheptanedioate 2-epimerase (EC 5.1.1.7), encoded by PSHAa0092 or MetaCyc_GJIU_94_MONOMER.
- H(+) + meso-2,6-diaminopimelic acid dizwitterion ⇌ CO(2) + L-lysinium(1+) in the intracellular. meso-2,6-diaminoheptanedioate carboxy-lyase (L-lysine-forming) (EC 4.1.1.20), encoded by PSHAa0093 or PSHAa0178 or MetaCyc_GJIU_95_MONOMER or MetaCyc_GJIU_180_MONOMER.
- H2O + but-1-ene-1,2,4-tricarboxylate ⇌ (2R)-homocitrate in the intracellular. 2-Hydroxybutane-1,2,4-tricarboxylate hydro-lyase (EC 4.2.1.114, 4.2.1.36, 4.2.1.79), encoded by PSHAa0159 or PSHAa1773.

Genes: PSHAa0533, PSHAa1250, PSHAa2379, PSHAa2722, MetaCyc_GJIU_542_MONOMER, MetaCyc_GJIU_1284_MONOMER, PSHAb0528, MetaCyc_GJIU_3589_MONOMER, MetaCyc_GJIU_2135_MONOMER, MetaCyc_GJIU_2433_MONOMER, PSHAa2508, MetaCyc_GJIU_2563_MONOMER, PSHAa0180, PSHAb0390, MetaCyc_GJIU_3452_MONOMER, MetaCyc_GJIU_182_MONOMER, PSHAa1227, PSHAa0179, PSHAa2039, PSHAa0194, PSHAb0428, MetaCyc_GJIU_196_MONOMER, PSHAa1331, MetaCyc_GJIU_1365_MONOMER, PSHAa0092, MetaCyc_GJIU_94_MONOMER, PSHAa0093, PSHAa0178, MetaCyc_GJIU_95_MONOMER, MetaCyc_GJIU_180_MONOMER, PSHAa2509, MetaCyc_GJIU_2564_MONOMER, PSHAa0159, PSHAa1773

Subsystem: Lysine biosynthesis